# Carbon metabolism - Hirundo rustica (Barn swallow)
KEGG pathway hrt01200
Organism: Hirundo rustica (Barn swallow) (Eukaryotes > Animals > Birds > Passeriformes)
Derived from the reference map by orthology, which does not show that the pathway is active here.
Class: Pathway map

Carbon metabolism is the most basic aspect of life. This map presents an overall view of central carbon metabolism, where the number of carbons is shown for each compound denoted by a circle, excluding a cofactor (CoA, CoM, THF, or THMPT) that is replaced by an asterisk. The map contains carbon utilization pathways of glycolysis (map00010), pentose phosphate pathway (map00030), and citrate cycle (map00020), and six known carbon fixation pathways (map00710 and map00720) as well as some pathways of methane metabolism (map00680). The six carbon fixation pathways are: (1) reductive pentose phosphate cycle (Calvin cycle) in plants and cyanobacteria that perform oxygenic photosynthesis, (2) reductive citrate cycle in photosynthetic green sulfur bacteria and some chemolithoautotrophs, (3) 3-hydroxypropionate bi-cycle in photosynthetic green nonsulfur bacteria, two variants of 4-hydroxybutyrate pathways in Crenarchaeota called (4) hydroxypropionate-hydroxybutyrate cycle and (5) dicarboxylate-hydroxybutyrate cycle, and (6) reductive acetyl-CoA pathway in methanogenic bacteria.

Glycolysis (Embden-Meyerhof pathway), glucose => pyruvate (module M00001, complete in this genome):
1) alpha-D-Glucose => alpha-D-Glucose 6-phosphate. ATP + alpha-D-Glucose <=> ADP + alpha-D-Glucose 6-phosphate (R01786, EC 2.7.1.1, 2.7.1.2). Catalysed by hexokinase: 120755927, HK1 (120756173), HK3 (120759247), 120764097; glucokinase: GCK (120764125). Alternatively: alpha-D-Glucose + ADP <=> alpha-D-Glucose 6-phosphate + AMP (R09085, EC 2.7.1.147). Catalysed by ADP-dependent glucokinase: ADPGK (120758685).
2) alpha-D-Glucose 6-phosphate <=> D-Fructose 6-phosphate (R13199, EC 5.3.1.9). Catalysed by glucose-6-phosphate isomerase: GPI (120757614).
3) D-Fructose 6-phosphate => D-Fructose 1,6-bisphosphate. ATP + D-Fructose 6-phosphate <=> ADP + D-Fructose 1,6-bisphosphate (R00756, EC 2.7.1.11). Catalysed by 6-phosphofructokinase 1: PFKP (120750150), PFKL (120757318), PFKM (120764450).
4) D-Fructose 1,6-bisphosphate <=> Glycerone phosphate + D-Glyceraldehyde 3-phosphate (R01068, EC 4.1.2.13). Catalysed by fructose-bisphosphate aldolase, class I: ALDOC (120761486).
5) Glycerone phosphate <=> D-Glyceraldehyde 3-phosphate. D-Glyceraldehyde 3-phosphate <=> Glycerone phosphate (R01015, EC 5.3.1.1). Catalysed by triosephosphate isomerase (TIM): TPI1 (120749357).
6) D-Glyceraldehyde 3-phosphate <=> 3-Phospho-D-glyceroyl phosphate. D-Glyceraldehyde 3-phosphate + Orthophosphate + NAD+ <=> 3-Phospho-D-glyceroyl phosphate + NADH + H+ (R01061, EC 1.2.1.12). Catalysed by glyceraldehyde 3-phosphate dehydrogenase (phosphorylating): GAPDH (120748507).
7) 3-Phospho-D-glyceroyl phosphate <=> 3-Phospho-D-glycerate. ATP + 3-Phospho-D-glycerate <=> ADP + 3-Phospho-D-glyceroyl phosphate (R01512, EC 2.7.2.3). Catalysed by phosphoglycerate kinase: PGK1 (120761974).
8) 3-Phospho-D-glycerate <=> 2-Phospho-D-glycerate. 2-Phospho-D-glycerate <=> 3-Phospho-D-glycerate (R01518, EC 5.4.2.11). Catalysed by 2,3-bisphosphoglycerate-dependent phosphoglycerate mutase: PGAM1 (120755968).
9) 2-Phospho-D-glycerate <=> Phosphoenolpyruvate. 2-Phospho-D-glycerate <=> Phosphoenolpyruvate + H2O (R00658, EC 4.2.1.11). Catalysed by enolase 1/2/3: ENO2 (120749273), ENO1 (120762387); enolase 4: ENO4 (120756116).
10) Phosphoenolpyruvate => Pyruvate. ATP + Pyruvate <=> ADP + Phosphoenolpyruvate (R00200, EC 2.7.1.40). Catalysed by pyruvate kinase: PKM (120758525).

Pentose phosphate pathway (Pentose phosphate cycle) (module M00004, complete in this genome):
1) beta-D-Glucose 6-phosphate => D-Glucono-1,5-lactone 6-phosphate. beta-D-Glucose 6-phosphate + NADP+ <=> D-Glucono-1,5-lactone 6-phosphate + NADPH + H+ (R02736, EC 1.1.1.363, 1.1.1.49). Catalysed by hexose-6-phosphate dehydrogenase: H6PD (120762391).
2) D-Glucono-1,5-lactone 6-phosphate => 6-Phospho-D-gluconate. D-Glucono-1,5-lactone 6-phosphate + H2O <=> 6-Phospho-D-gluconate (R02035, EC 3.1.1.31). Catalysed by hexose-6-phosphate dehydrogenase: H6PD.
3) 6-Phospho-D-gluconate => D-Ribulose 5-phosphate. 6-Phospho-D-gluconate + NADP+ <=> D-Ribulose 5-phosphate + CO2 + NADPH + H+ (R01528, EC 1.1.1.44). Catalysed by 6-phosphogluconate dehydrogenase: PGD (120762300). Alternatively: 6-Phospho-D-gluconate + NAD+ <=> D-Ribulose 5-phosphate + CO2 + NADH + H+ (R10221, EC 1.1.1.343). Catalysed by 6-phosphogluconate dehydrogenase: PGD.
4) D-Ribulose 5-phosphate <=> D-Xylulose 5-phosphate (R01529, EC 5.1.3.1). Catalysed by ribulose-phosphate 3-epimerase: RPE (120754867).
5) From the product of step 3: D-Ribulose 5-phosphate <=> D-Ribose 5-phosphate. D-Ribose 5-phosphate <=> D-Ribulose 5-phosphate (R01056, EC 5.3.1.6). Catalysed by ribose 5-phosphate isomerase A: RPIA (120752959).
6) D-Ribose 5-phosphate + D-Xylulose 5-phosphate <=> Sedoheptulose 7-phosphate + D-Glyceraldehyde 3-phosphate. Sedoheptulose 7-phosphate + D-Glyceraldehyde 3-phosphate <=> D-Ribose 5-phosphate + D-Xylulose 5-phosphate (R01641, EC 2.2.1.1). Catalysed by transketolase: TKT (120758139).
7) Sedoheptulose 7-phosphate + D-Glyceraldehyde 3-phosphate <=> D-Erythrose 4-phosphate + D-Fructose 6-phosphate (R08575, EC 2.2.1.2). Catalysed by transaldolase: TALDO1 (120753754).
8) D-Erythrose 4-phosphate + D-Xylulose 5-phosphate <=> D-Fructose 6-phosphate + D-Glyceraldehyde 3-phosphate. D-Fructose 6-phosphate + D-Glyceraldehyde 3-phosphate <=> D-Erythrose 4-phosphate + D-Xylulose 5-phosphate (R01067, EC 2.2.1.1). Catalysed by transketolase: TKT.
9) D-Fructose 6-phosphate <=> alpha-D-Glucose 6-phosphate. Reaction R13199 (GPI), as in step 2 of module M00001.
10) alpha-D-Glucose 6-phosphate <=> beta-D-Glucose 6-phosphate (R02739, EC 5.3.1.9). Catalysed by glucose-6-phosphate isomerase: GPI.

Citrate cycle (TCA cycle, Krebs cycle) (module M00009, complete in this genome):
1) Acetyl-CoA + Oxaloacetate <=> Citrate. Citrate + CoA <=> Acetyl-CoA + H2O + Oxaloacetate (R00351, EC 2.3.3.1). Catalysed by citrate synthase: CS (120764461).
2) Citrate => Isocitrate. Citrate <=> cis-Aconitate + H2O (R01325, EC 4.2.1.3). Catalysed by aconitate hydratase: ACO2 (120751564), ACO1 (120765359). Then: Isocitrate <=> cis-Aconitate + H2O (R01900, EC 4.2.1.3). Catalysed by aconitate hydratase: ACO2, ACO1. Alternatively: Citrate <=> Isocitrate (R01324, EC 4.2.1.3). Catalysed by aconitate hydratase: ACO2, ACO1.
3) Isocitrate => 2-Oxoglutarate. Isocitrate + NADP+ <=> Oxalosuccinate + NADPH + H+ (R01899, EC 1.1.1.42). Catalysed by isocitrate dehydrogenase: IDH1 (120755021), IDH2 (120758579). Then: Oxalosuccinate <=> 2-Oxoglutarate + CO2 (R00268, EC 1.1.1.42). Catalysed by isocitrate dehydrogenase: IDH1, IDH2. Alternatively: Isocitrate + NADP+ <=> 2-Oxoglutarate + CO2 + NADPH + H+ (R00267, EC 1.1.1.42). Catalysed by isocitrate dehydrogenase: IDH1, IDH2. Alternatively: Isocitrate + NAD+ <=> 2-Oxoglutarate + CO2 + NADH + H+ (R00709, EC 1.1.1.41). Catalysed by isocitrate dehydrogenase (NAD+): IDH3B (120752609), IDH3A (120759007).
4) 2-Oxoglutarate + Enzyme N6-(lipoyl)lysine => [Dihydrolipoyllysine-residue succinyltransferase] S-succinyldihydrolipoyllysine. 2-Oxoglutarate + Thiamin diphosphate <=> 3-Carboxy-1-hydroxypropyl-ThPP + CO2 (R00621, EC 1.2.4.2). Catalysed by 2-oxoglutarate dehydrogenase E1 component: OGDHL (120755977), OGDH (120763992). Then: 3-Carboxy-1-hydroxypropyl-ThPP + Enzyme N6-(lipoyl)lysine <=> [Dihydrolipoyllysine-residue succinyltransferase] S-succinyldihydrolipoyllysine + Thiamin diphosphate (R03316, EC 1.2.4.2). Catalysed by 2-oxoglutarate dehydrogenase E1 component: OGDHL, OGDH. Alternatively: 2-Oxoglutarate + Enzyme N6-(lipoyl)lysine <=> [Dihydrolipoyllysine-residue succinyltransferase] S-succinyldihydrolipoyllysine + CO2 (R01700, EC 1.2.4.2). Catalysed by 2-oxoglutarate dehydrogenase E1 component: OGDHL, OGDH.
5) [Dihydrolipoyllysine-residue succinyltransferase] S-succinyldihydrolipoyllysine => Succinyl-CoA + Enzyme N6-(dihydrolipoyl)lysine. Succinyl-CoA + Enzyme N6-(dihydrolipoyl)lysine <=> CoA + [Dihydrolipoyllysine-residue succinyltransferase] S-succinyldihydrolipoyllysine (R02570, EC 2.3.1.61). Catalysed by 2-oxoglutarate dehydrogenase E2 component (dihydrolipoamide succinyltransferase): DLST (120753663).
6) Enzyme N6-(dihydrolipoyl)lysine => Enzyme N6-(lipoyl)lysine. Enzyme N6-(dihydrolipoyl)lysine + NAD+ <=> Enzyme N6-(lipoyl)lysine + NADH + H+ (R07618, EC 1.8.1.4). Catalysed by dihydrolipoyl dehydrogenase: DLD (120751484).
7) Succinyl-CoA <=> Succinate. GTP + Succinate + CoA <=> GDP + Orthophosphate + Succinyl-CoA (R00432, EC 6.2.1.4). Catalysed by succinyl-CoA synthetase alpha subunit: SUCLG1 (120753084); succinyl-CoA synthetase beta subunit: SUCLA2 (120749207), SUCLG2 (120758315). Alternatively: ITP + Succinate + CoA <=> IDP + Orthophosphate + Succinyl-CoA (R00727, EC 6.2.1.4). Catalysed by succinyl-CoA synthetase alpha subunit: SUCLG1; succinyl-CoA synthetase beta subunit: SUCLA2, SUCLG2.
8) Succinate <=> Fumarate. Quinone + Succinate <=> Hydroquinone + Fumarate (R02164, EC 1.3.5.1). Catalysed by succinate dehydrogenase (ubiquinone) flavoprotein subunit: SDHA (120753702); succinate dehydrogenase (ubiquinone) iron-sulfur subunit: SDHB (120762224); succinate dehydrogenase (ubiquinone) cytochrome b560 subunit: SDHC (120748330); succinate dehydrogenase (ubiquinone) membrane anchor subunit: SDHD (120762621).
9) Fumarate <=> (S)-Malate. (S)-Malate <=> Fumarate + H2O (R01082, EC 4.2.1.2). Catalysed by fumarate hydratase, class II: FH (120753768).
10) (S)-Malate <=> Oxaloacetate. (S)-Malate + NAD+ <=> Oxaloacetate + NADH + H+ (R00342, EC 1.1.1.37). Catalysed by malate dehydrogenase: MDH1 (120751054); malate dehydrogenase: MDH2 (120761342).

Glycine cleavage system (module M00621, complete in this genome):
1) Glycine + Lipoylprotein <=> [Protein]-S8-aminomethyldihydrolipoyllysine + CO2 (R03425, EC 1.4.4.2). Catalysed by glycine cleavage system P protein (glycine dehydrogenase): GLDC (120765330).
2) [Protein]-S8-aminomethyldihydrolipoyllysine + Tetrahydrofolate <=> Dihydrolipoylprotein + 5,10-Methylenetetrahydrofolate + Ammonia (R04125, EC 2.1.2.10). Catalysed by glycine cleavage system T protein (aminomethyltransferase): AMT (120758285).
3) Dihydrolipoylprotein => Lipoylprotein. Dihydrolipoylprotein + NAD+ <=> Lipoylprotein + NADH + H+ (R03815, EC 1.8.1.4). Catalysed by dihydrolipoyl dehydrogenase: DLD.
4) From the substrate of step 2: Glycine + Tetrahydrofolate => Ammonia + 5,10-Methylenetetrahydrofolate. Glycine + Tetrahydrofolate + NAD+ <=> 5,10-Methylenetetrahydrofolate + Ammonia + CO2 + NADH + H+ (R01221, EC 1.4.1.27). Catalysed by glycine cleavage system P protein (glycine dehydrogenase): GLDC; dihydrolipoyl dehydrogenase: DLD; glycine cleavage system T protein (aminomethyltransferase): AMT; glycine cleavage system H protein: GCSH (120757943).

Propanoyl-CoA metabolism, propanoyl-CoA => succinyl-CoA (module M00741, complete in this genome):
1) Propanoyl-CoA => (S)-Methylmalonyl-CoA. ATP + Propanoyl-CoA + HCO3- <=> ADP + Orthophosphate + (S)-Methylmalonyl-CoA (R01859, EC 6.4.1.3). Catalysed by propionyl-CoA carboxylase alpha subunit: PCCA (120748422); propionyl-CoA carboxylase beta subunit: PCCB (120756986).
2) (S)-Methylmalonyl-CoA => (R)-Methylmalonyl-CoA. (R)-Methylmalonyl-CoA <=> (S)-Methylmalonyl-CoA (R02765, EC 5.1.99.1). Catalysed by methylmalonyl-CoA/ethylmalonyl-CoA epimerase: MCEE (120758642).
3) (R)-Methylmalonyl-CoA <=> Succinyl-CoA (R00833, EC 5.4.99.2). Catalysed by methylmalonyl-CoA mutase: MMUT (120750218).

Reductive pentose phosphate cycle (Calvin cycle) (module M00165, partly present):
1) CO2 + D-Ribulose 1,5-bisphosphate => 3-Phospho-D-glycerate. Reaction R00024. No gene is listed for this step.
2) 3-Phospho-D-glycerate <=> 3-Phospho-D-glyceroyl phosphate. Reaction R01512 (PGK1), as in step 7 of module M00001.
3) 3-Phospho-D-glyceroyl phosphate <=> D-Glyceraldehyde 3-phosphate. Reaction R01061 (GAPDH), as in step 6 of module M00001.
4) D-Glyceraldehyde 3-phosphate <=> Glycerone phosphate. Reaction R01015 (TPI1), as in step 5 of module M00001.
5) D-Glyceraldehyde 3-phosphate + Glycerone phosphate <=> D-Fructose 1,6-bisphosphate. Reaction R01068 (ALDOC), as in step 4 of module M00001.
6) D-Fructose 1,6-bisphosphate => D-Fructose 6-phosphate. D-Fructose 1,6-bisphosphate + H2O <=> D-Fructose 6-phosphate + Orthophosphate (R00762, EC 3.1.3.11). Catalysed by fructose-1,6-bisphosphatase I: 120765176, 120765886.
7) D-Fructose 6-phosphate + D-Glyceraldehyde 3-phosphate <=> D-Erythrose 4-phosphate + D-Xylulose 5-phosphate. Reaction R01067 (TKT), as in step 8 of module M00004.
8) D-Erythrose 4-phosphate + Glycerone phosphate => Sedoheptulose 1,7-bisphosphate. Sedoheptulose 1,7-bisphosphate <=> Glycerone phosphate + D-Erythrose 4-phosphate (R01829, EC 4.1.2.13). Catalysed by fructose-bisphosphate aldolase, class I: ALDOC.
9) From the product of step 7: D-Erythrose 4-phosphate + D-Fructose 6-phosphate <=> Sedoheptulose 7-phosphate + D-Glyceraldehyde 3-phosphate. Reaction R08575 (TALDO1), as in step 7 of module M00004.
10) From the product of step 8: Sedoheptulose 1,7-bisphosphate => Sedoheptulose 7-phosphate. Reaction R01845. No gene is listed for this step.
11) Sedoheptulose 7-phosphate + D-Glyceraldehyde 3-phosphate <=> D-Ribose 5-phosphate + D-Xylulose 5-phosphate. Reaction R01641 (TKT), as in step 6 of module M00004.
12) D-Ribose 5-phosphate <=> D-Ribulose 5-phosphate. Reaction R01056 (RPIA), as in step 5 of module M00004.
13) From the product of step 11: D-Xylulose 5-phosphate <=> D-Ribulose 5-phosphate. Reaction R01529 (RPE), as in step 4 of module M00004.
14) D-Ribulose 5-phosphate => D-Ribulose 1,5-bisphosphate. Reaction R01523. No gene is listed for this step.

Photorespiration (module M00532, partly present):
1) D-Ribulose 1,5-bisphosphate => 2-Phosphoglycolate + 3-Phospho-D-glycerate. Reaction R03140. No gene is listed for this step.
2) 2-Phosphoglycolate => Glycolate. 2-Phosphoglycolate + H2O <=> Glycolate + Orthophosphate (R01334, EC 3.1.3.18). Catalysed by phosphoglycolate phosphatase: PGP (120759911).
3) Glycolate + Oxygen <=> Glyoxylate + Hydrogen peroxide (R00475, EC 1.1.3.15). Catalysed by (S)-2-hydroxy-acid oxidase: HAO2 (120749080), HAO1 (120750396).
4) Hydrogen peroxide => Oxygen. 2 Hydrogen peroxide <=> Oxygen + 2 H2O (R00009, EC 1.11.1.6). Catalysed by catalase: CAT (120753718).
5) From the product of step 3: Glyoxylate + L-Glutamate => 2-Oxoglutarate + Glycine. Glycine + 2-Oxoglutarate <=> Glyoxylate + L-Glutamate (R00372, EC 2.6.1.44). Catalysed by alanine-glyoxylate transaminase / (R)-3-amino-2-methylpropionate-pyruvate transaminase: AGXT2 (120765939); alanine-glyoxylate transaminase / serine-glyoxylate transaminase / serine-pyruvate transaminase: AGXT (120757255).
Alternative to step 5: Glyoxylate => Glycine. L-Alanine + Glyoxylate <=> Pyruvate + Glycine (R00369, EC 2.6.1.44). Catalysed by alanine-glyoxylate transaminase / (R)-3-amino-2-methylpropionate-pyruvate transaminase: AGXT2; alanine-glyoxylate transaminase / serine-glyoxylate transaminase / serine-pyruvate transaminase: AGXT.
6) Glycine => L-Serine. 5,10-Methylenetetrahydrofolate + Glycine + H2O <=> Tetrahydrofolate + L-Serine (R00945, EC 2.1.2.1). Catalysed by glycine hydroxymethyltransferase: SHMT1 (120759528).
7) L-Serine + Glyoxylate <=> Hydroxypyruvate + Glycine (R00588, EC 2.6.1.45). Catalysed by alanine-glyoxylate transaminase / serine-glyoxylate transaminase / serine-pyruvate transaminase: AGXT.
8) Hydroxypyruvate => D-Glycerate. Reaction R01388 or R01392. No gene is listed for this step.
9) D-Glycerate => 3-Phospho-D-glycerate. Reaction R01514. No gene is listed for this step.
10) From the product of step 7: Glycine => Ammonia. Reaction R01221 (GLDC, DLD, AMT, GCSH), as in step 4 of module M00621.

Malonate semialdehyde pathway, propanoyl-CoA => acetyl-CoA (module M00013, partly present):
1) Propanoyl-CoA => Propenoyl-CoA. Electron-transferring flavoprotein + Propanoyl-CoA <=> Reduced electron-transferring flavoprotein + Propenoyl-CoA (R04432, EC 1.3.8.1). Catalysed by butyryl-CoA dehydrogenase: ACADS (120760578). Alternatively: Propanoyl-CoA + Oxygen <=> Propenoyl-CoA + Hydrogen peroxide (R12356, EC 1.3.3.6). Catalysed by acyl-CoA oxidase: ACOX3 (120752586), ACOX1 (120760775).
2) Propenoyl-CoA => 3-Hydroxypropionyl-CoA. 3-Hydroxypropionyl-CoA <=> Propenoyl-CoA + H2O (R03045, EC 4.2.1.17). Catalysed by enoyl-CoA hydratase: ECHS1 (120755852).
3) 3-Hydroxypropionyl-CoA => 3-Hydroxypropanoate. 3-Hydroxypropanoate + CoA <=> 3-Hydroxypropionyl-CoA + H2O (R03158, EC 3.1.2.4). Catalysed by 3-hydroxyisobutyryl-CoA hydrolase: HIBCH (120754989).
4) 3-Hydroxypropanoate => 3-Oxopropanoate. Reaction R01608. No gene is listed for this step.
5) 3-Oxopropanoate => Acetyl-CoA. 3-Oxopropanoate + CoA + NAD+ <=> Acetyl-CoA + CO2 + NADH + H+ (R00705, EC 1.2.1.18, 1.2.1.27). Catalysed by malonate-semialdehyde dehydrogenase (acetylating) / methylmalonate-semialdehyde dehydrogenase: ALDH6A1 (120754373). Alternatively: 3-Oxopropanoate + CoA + NADP+ <=> Acetyl-CoA + CO2 + NADPH + H+ (R00706, EC 1.2.1.18). Catalysed by malonate-semialdehyde dehydrogenase (acetylating) / methylmalonate-semialdehyde dehydrogenase: ALDH6A1.

C4-dicarboxylic acid cycle, NAD - malic enzyme type (module M00171, partly present):
1) Phosphoenolpyruvate => Oxaloacetate. Reaction R00345. No gene is listed for this step.
2) Oxaloacetate <=> L-Aspartate. L-Aspartate + 2-Oxoglutarate <=> Oxaloacetate + L-Glutamate (R00355, EC 2.6.1.1). Catalysed by aspartate aminotransferase, cytoplasmic: GOT1 (120755979); aspartate aminotransferase, mitochondrial: GOT2 (120757746).
3) L-Aspartate <=> Oxaloacetate. Reaction R00355 (GOT1, GOT2), as in step 2 of module M00171.
4) Oxaloacetate <=> (S)-Malate. Reaction R00342 (MDH1, MDH2), as in step 10 of module M00009.
5) (S)-Malate <=> Pyruvate. (S)-Malate + NAD+ <=> Pyruvate + CO2 + NADH + H+ (R00214, EC 1.1.1.38). Catalysed by malate dehydrogenase (oxaloacetate-decarboxylating): ME2 (120747862).
6) Pyruvate <=> L-Alanine. L-Alanine + 2-Oxoglutarate <=> Pyruvate + L-Glutamate (R00258, EC 2.6.1.2). Catalysed by alanine transaminase: GPT2 (120757830).
7) L-Alanine <=> Pyruvate. Reaction R00258 (GPT2), as in step 6 of module M00171.
8) Pyruvate => Phosphoenolpyruvate. Reaction R00206. No gene is listed for this step.

Serine biosynthesis, glycerate-3P => serine (module M00020, partly present):
1) 3-Phospho-D-glycerate => 3-Phosphonooxypyruvate. 3-Phospho-D-glycerate + NAD+ <=> 3-Phosphonooxypyruvate + NADH + H+ (R01513, EC 1.1.1.95). Catalysed by D-3-phosphoglycerate dehydrogenase / 2-oxoglutarate reductase: PHGDH (120756415).
2) 3-Phosphonooxypyruvate => O-Phospho-L-serine. Reaction R04173. No gene is listed for this step.
3) O-Phospho-L-serine => L-Serine. O-Phospho-L-serine + H2O <=> L-Serine + Orthophosphate (R00582, EC 3.1.3.3). Catalysed by phosphoserine phosphatase: PSPH (120761448).

Further reactions:
Crotonoyl-CoA <=> (S)-3-Hydroxybutanoyl-CoA. (S)-3-Hydroxybutanoyl-CoA <=> Crotonoyl-CoA + H2O (R03026, EC 4.2.1.17). Catalysed by enoyl-CoA hydratase: ECHS1.
Acetoacetyl-CoA <=> Acetyl-CoA. 2 Acetyl-CoA <=> CoA + Acetoacetyl-CoA (R00238, EC 2.3.1.9). Catalysed by acetyl-CoA C-acetyltransferase: ACAT2 (120750007), ACAT1 (120765537).
(2S)-Ethylmalonyl-CoA <=> (2R)-Ethylmalonyl-CoA (R09979, EC 5.1.99.1). Catalysed by methylmalonyl-CoA/ethylmalonyl-CoA epimerase: MCEE.
D-Glycerate => 2-Phospho-D-glycerate. D-Glycerate + ATP <=> 2-Phospho-D-glycerate + ADP (R08572, EC 2.7.1.165). Catalysed by glycerate 2-kinase: GLYCTK (120758402).
Acetate => Acetyl-CoA. ATP + Acetate + CoA <=> AMP + Diphosphate + Acetyl-CoA (R00235, EC 6.2.1.1). Catalysed by acetyl-CoA synthetase: ACSS1 (120751297), 120753621, ACSS2 (120760022).
Glycerone => Glycerone phosphate. ATP + Glycerone <=> ADP + Glycerone phosphate (R01011, EC 2.7.1.29). Catalysed by triose/dihydroxyacetone kinase / FAD-AMP lyase (cyclizing): TKFC (120753716).
(S)-Malate <=> Pyruvate + CO2. (S)-Malate + NADP+ <=> Pyruvate + CO2 + NADPH + H+ (R00216, EC 1.1.1.40). Catalysed by malate dehydrogenase (oxaloacetate-decarboxylating)(NADP+): ME3 (120748853), ME1 (120750325).
D-Ribose 5-phosphate <=> 5-Phospho-alpha-D-ribose 1-diphosphate. ATP + D-Ribose 5-phosphate <=> AMP + 5-Phospho-alpha-D-ribose 1-diphosphate (R01049, EC 2.7.6.1). Catalysed by ribose-phosphate pyrophosphokinase: PRPS2 (120748579), PRPS1 (120762001).
2-Oxoglutarate <=> L-Glutamate. L-Glutamate + NADP+ + H2O <=> 2-Oxoglutarate + Ammonia + NADPH + H+ (R00248, EC 1.4.1.3). Catalysed by glutamate dehydrogenase (NAD(P)+): GLUD1 (120755728).
Pyruvate => Acetyl-CoA. Pyruvate + CoA + NAD+ <=> Acetyl-CoA + CO2 + NADH + H+ (R00209, EC 1.2.1.104). Catalysed by pyruvate dehydrogenase E1 component subunit alpha: PDHA1 (120765923); pyruvate dehydrogenase E1 component subunit beta: PDHB (120758476); dihydrolipoyl dehydrogenase: DLD; pyruvate dehydrogenase E2 component (dihydrolipoyllysine-residue acetyltransferase): DLAT (120762573).
Butanoyl-CoA => Crotonoyl-CoA. Butanoyl-CoA + FAD <=> FADH2 + Crotonoyl-CoA (R01175, EC 1.3.3.6, 1.3.8.1). Catalysed by acyl-CoA oxidase: ACOX3, ACOX1; butyryl-CoA dehydrogenase: ACADS.
2-Oxoglutarate => Succinyl-CoA. 2-Oxoglutarate + CoA + NAD+ <=> Succinyl-CoA + CO2 + NADH + H+ (R08549, EC 1.2.1.105). Catalysed by 2-oxoglutarate dehydrogenase E1 component: OGDHL, OGDH; dihydrolipoyl dehydrogenase: DLD; 2-oxoglutarate dehydrogenase E2 component (dihydrolipoamide succinyltransferase): DLST.
alpha-D-Glucose 6-phosphate <=> beta-D-Fructose 6-phosphate (R02740, EC 5.3.1.9). Catalysed by glucose-6-phosphate isomerase: GPI.
L-Serine => Ammonia + Pyruvate. L-Serine <=> Pyruvate + Ammonia (R00220, EC 4.3.1.17, 4.3.1.19). Catalysed by threonine dehydratase: 120755539; L-serine/L-threonine ammonia-lyase: SDSL (120760584).
Ammonia => Carbamoyl phosphate. 2 ATP + Ammonia + CO2 + H2O <=> 2 ADP + Orthophosphate + Carbamoyl phosphate (R00149, EC 6.3.4.16). Catalysed by carbamoyl-phosphate synthase (ammonia): CPS1 (120754985).
D-Gluconic acid => 6-Phospho-D-gluconate. ATP + D-Gluconic acid <=> ADP + 6-Phospho-D-gluconate (R01737, EC 2.7.1.12). Catalysed by gluconokinase: IDNK (120765726).
Formaldehyde => Formate. S-Formylglutathione + H2O <=> Formate + Glutathione (R00527, EC 3.1.2.12). Catalysed by S-formylglutathione hydrolase: ESD (120749430).
Formaldehyde => Formate. S-(Hydroxymethyl)glutathione + NAD+ <=> S-Formylglutathione + NADH + H+ (R06983, EC 1.1.1.284). Catalysed by S-(hydroxymethyl)glutathione dehydrogenase / alcohol dehydrogenase: 120752950.
D-Glucono-1,5-lactone => D-Gluconic acid. D-Glucono-1,5-lactone + H2O <=> D-Gluconic acid (R01519, EC 3.1.1.17). Catalysed by gluconolactonase: 120748513.

Modules complete in this genome:
Citrate cycle, first carbon oxidation, oxaloacetate => 2-oxoglutarate (M00010)
Citrate cycle, second carbon oxidation, 2-oxoglutarate => oxaloacetate (M00011)
Glycolysis, core module involving three-carbon compounds (M00002)
Pentose phosphate pathway (Pentose phosphate cycle) (M00004)
PRPP biosynthesis, ribose-5P => PRPP (M00005)
Pentose phosphate pathway, oxidative phase, glucose-6P => ribulose-5P (M00006)
Glycolysis (Embden-Meyerhof pathway), glucose => pyruvate (M00001)
Pentose phosphate pathway, non-oxidative phase, fructose-6P => ribose-5P (M00007)
Citrate cycle (TCA cycle, Krebs cycle) (M00009)
Propanoyl-CoA metabolism, propanoyl-CoA => succinyl-CoA (M00741)
Glycine cleavage system (M00621)
Pyruvate oxidation, pyruvate => acetyl-CoA (M00307)
